Degradation of aromatic compounds - Legionella jordanis
KEGG pathway ljr01220
Organism: Legionella jordanis (Prokaryotes > Bacteria > other Gammaproteobacteria > Legionella)
Derived from the reference map by orthology, which does not show that the pathway is active here.
Class: Pathway map

Microorganisms are known to be capable of degrading diverse chemical substances including man-made chemicals in the environment that are mostly aromatic compounds. This diagram illustrates combination patterns of reaction modules for biodegradation of aromatic compounds, consisting of three main types of ring dihydroxylation modules, followed by meta- or ortho-cleavage modules, together with an optional preprocessing module for converting methyl group to carboxyl group on the aromatic ring.

Reactions:
4-Hydroxy-2-oxopentanoate => Pyruvate + Acetaldehyde. Acetaldehyde + Pyruvate <=> 4-Hydroxy-2-oxopentanoate (R00750, EC 4.1.3.39). Catalysed by 4-hydroxy 2-oxovalerate aldolase: mhpE (NCTC11533_00845).
5-Carboxymethyl-2-hydroxymuconate <=> 5-Carboxy-2-oxohept-3-enedioate (R04379, EC 5.3.3.10). Catalysed by 5-carboxymethyl-2-hydroxymuconate isomerase: hpcD (NCTC11533_00323).
Phenol => 4-Hydroxybenzoate. 4-Hydroxybenzoate <=> Phenol + CO2 (R01238, EC 4.1.1.61). Catalysed by flavin prenyltransferase: ubiX (NCTC11533_02068).
